iMK1208 (Sco-GEM): Reactions with no subsystem (part 1 of 4)
Organism: Streptomyces coelicolor A3(2)
500 reactions and 209 genes.

1. alpha-amylase (AAMYLe)
   1,4-alpha-D-glucan → Maltohexaose  (extracellular)
   Genes: SCO2226

2. Maltodextrin glucosidase (maltohexaose) (MLTG4e)
   H2O + Maltohexaose → D-Glucose + Maltopentaose  (extracellular)
   Genes: SCO7019 or SCO7020

3. Maltodextrin glucosidase (maltopentaose) (MLTG3e)
   H2O + Maltopentaose → D-Glucose + Maltotetraose  (extracellular)
   Genes: SCO7019 or SCO7020

4. Maltodextrin glucosidase (maltotetraose) (MLTG2e)
   H2O + Maltotetraose → D-Glucose + Maltotriose  (extracellular)
   Genes: SCO7019 or SCO7020

5. aldehyde dehydrogenase (phenylacetaldehyde, NAD) (ALDD19x)
   H2O + Nicotinamide adenine dinucleotide + Phenylacetaldehyde → 2 H+ + Nicotinamide adenine dinucleotide - reduced + Phenylacetic acid  (cytoplasm)
   Genes: SCO1612

6. b-glucosidase (cellobiose) (BGLU)
   Cellobiose + H2O → 2 D-Glucose  (cytoplasm)
   Genes: SCO0293 or SCO0458 or SCO1059 or SCO2531 or SCO2798 or SCO5685 or SCO6597 or SCO6604 or SCO7031 or SCO7558

7. glucose 1-dehydrogenase (G1DH)
   D-Glucose + Nicotinamide adenine dinucleotide → D-Glucono-1,5-lactone + H+ + Nicotinamide adenine dinucleotide - reduced  (cytoplasm)
   Genes: SCO1335

8. gluconolactonase (GLNLASE)
   D-Glucono-1,5-lactone + H2O ⇌ D-Gluconate + H+  (cytoplasm)
   Genes: SCO0524

9. D-arabinitol 4-dehydrogenase (NAD) (DABTD)
   D-Arabinitol + Nicotinamide adenine dinucleotide → H+ + Nicotinamide adenine dinucleotide - reduced + D-Xylulose  (cytoplasm)

10. diacetylchitobiose hydrolase (DCH)
   N,N'-diacetylchitobiose + H2O → 2 N-Acetyl-D-glucosamine  (cytoplasm)
   Genes: SCO2758 or SCO2786 or SCO2943 or SCO4860

11. glycerol teichoic acid synthesis (no sub, n=25) (TECA1S)
   N-Acetyl-D-glucosamine + 25 CDPglycerol + UDP-N-acetyl-D-mannosamine → 25 CMP + glycerol teichoic acid (n=25), unlinked, unsubstituted + 26 H+ + UDP  (cytoplasm)

12. S. coelicolor biomass objective function - with 75.7 GAM estimate (Biomass_SCO)
   0.004309 10-Formyltetrahydrofolate + 0.019494 1,5-Diaminopentane + 0.011698 [2Fe-2S] iron-sulfur cluster + 0.005849 [4Fe-4S] iron-sulfur cluster + 0.004431 5-Methyltetrahydrofolate + 0.001286 Adenosylcobalamin + 0.60978 L-Alanine + 0.005085 S-Adenosyl-L-methionine + 0.10195 L-Arginine + 0.18343 L-Asparagine + 0.18599 L-Aspartate + 75.8105 ATP + 0.001282 bis-molybdopterin guanine dinucleotide + 0.008349 Biotin + 0.004952 Calcium + 0.004952 Chloride + 9.8e-05 cardiolipin (tetratetradecanoyl, n-C14:0) + 6.1e-05 cardiolipin (tetrapentadecanoyl, n-C15:0) + 0.001116 cardiolipin (tetrahexadecanoyl, n-C16:0) + 0.000287 cardiolipin (tetrahexadec-9-enoyl, n-C16:1) + 0.001055 cardiolipin (ante-isotetrapentadecanoyl, ante-iso-C15:0) + 0.00097 cardiolipin (ante-isotetraheptadecanoyl, ante-iso-C17:0) + 0.000213 cardiolipin (isotetratetradecanoyl, iso-C14:0) + 0.00061 cardiolipin (isotetrapentadecanoyl, iso-C15:0) + 0.001238 cardiolipin (isotetrahexadecanoyl, iso-C16:0) + 0.000451 cardiolipin (isotetraheptadecanoyl, iso-C17:0) + 0.00266 Coenzyme A + 2.4e-05 Co2+ + 0.13226 CTP + 0.000674 Cu2+ + 0.08069 L-Cysteine + 0.016297 dATP + 0.042326 dCTP + 0.016297 dGTP + 0.042326 dTTP + 0.002592 Flavin adenine dinucleotide oxidized + 0.006388 Fe2+ + 0.007428 Fe3+ + 0.1418 L-Glutamine + 0.25085 L-Glutamate + 0.55317 Glycine + 0.154187 Glycogen + 0.003536 glycerol teichoic acid (n=25), unlinked, unsubstituted + 0.003536 glycerol teichoic acid (n=25), unlinked, D-ala substituted + 0.003536 glycerol teichoic acid (n=25), unlinked, glucose substituted + 0.10035 GTP + 71.6244 H2O + 0.002387 Heme A + 0.002427 Heme O + 0.07991 L-Histidine + 0.24831 L-Isoleucine + 0.18569 potassium + 0.13981 L-Leucine + 0.010787 lipoate (protein bound) + 0.0708 L-Lysine + 0.12059 L-Methionine + 0.008253 magnesium + 0.00446 5,10-Methylenetetrahydrofolate + 0.000658 Mn2+ + 7e-06 Molybdate + 0.00235 molybdopterin guanine dinucleotide + 0.00258 Menaquinol 9 + 0.004185 mycothiol (reduced) + 0.02984 two linked disacharide tetrapeptide murein units (uncrosslinked, middle of chain) + 0.030136 two disacharide linked murein units, tetrapeptide corsslinked tetrapeptide (A2pm->D-ala) (middle of chain) + 0.003066 Nicotinamide adenine dinucleotide + 0.003062 Nicotinamide adenine dinucleotide - reduced + 0.002744 Nicotinamide adenine dinucleotide phosphate + 0.00274 Nicotinamide adenine dinucleotide phosphate - reduced + 0.012379 Ammonium + 0.000307 nickel + 6.8e-05 1,2-ditetradecanoyl-sn-glycerol 3-phosphate + 4.2e-05 1,2-dipentadecanoyl-sn-glycerol 3-phosphate + 0.000778 1,2-dihexadecanoyl-sn-glycerol 3-phosphate + 0.0002 1,2-dihexadec-9-enoyl-sn-glycerol 3-phosphate + 0.000735 1,2-diante-isopentadecanoyl-sn-glycerol 3-phosphate + 0.000676 1,2-diante-isoheptadecanoyl-sn-glycerol 3-phosphate + 0.000149 1,2-diisotetradecanoyl-sn-glycerol 3-phosphate + 0.000425 1,2-diisopentadecanoyl-sn-glycerol 3-phosphate + 0.000863 1,2-diisohexadecanoyl-sn-glycerol 3-phosphate + 0.000314 1,2-diisoheptadecanoyl-sn-glycerol 3-phosphate + 0.000349 phosphatidylethanolamine (ditetradecanoyl, n-C14:0) + 0.000218 phosphatidylethanolamine (dipentadecanoyl, n-C15:0) + 0.003997 phosphatidylethanolamine (dihexadecanoyl, n-C16:0) + 0.001026 phosphatidylethanolamine (dihexadec-9enoyl, n-C16:1) + 0.003778 phosphatidylethanolamine (diante-isopentadecanoyl, ante-iso-C15:0) + 0.003472 phosphatidylethanolamine (diante-isoheptadecanoyl, ante-iso-C17:0) + 0.000764 phosphatidylethanolamine (diisotetradecanoyl, iso-C14:0) + 0.002184 phosphatidylethanolamine (diisopentadecanoyl, iso-C15:0) + 0.004433 phosphatidylethanolamine (diisohexadecanoyl, iso-C16:0) + 0.001616 phosphatidylethanolamine (diisoheptadecanoyl, iso-C17:0) + 0.13521 L-Phenylalanine + 0.003306 Protoheme + 2.7e-05 phosphatidylinositol (ditetradecanoyl, n-C14:0) + 1.7e-05 phosphatidylinositol (dipentadecanoyl, n-C15:0) + 0.00031 phosphatidylinositol (dihexadecanoyl, n-C16:0) + 8e-05 phosphatidylinositol (dihexadec-9enoyl, n-C16:1) + 0.000293 phosphatidylinositol (diante-isopentadecanoyl, ante-iso-C15:0) + 0.000269 phosphatidylinositol (diante-isoheptadecanoyl, ante-iso-C17:0) + 5.9e-05 phosphatidylinositol (diisotetradecanoyl, iso-C14:0) + 0.000169 phosphatidylinositol (diisopentadecanoyl, iso-C15:0) + 0.000344 phosphatidylinositol (diisohexadecanoyl, iso-C16:0) + 0.000125 phosphatidylinositol (diisoheptadecanoyl, iso-C17:0) + 0.37332 L-Proline + 0.022527 Putrescine + 0.008287 Pyridoxal 5'-phosphate + 0.005397 Riboflavin + 0.21339 L-Serine + 0.002236 Siroheme + 0.004126 Sulfate + 0.013699 Spermidine + 0.009842 Spermine + 0.000364 Triacylglycerol (tritetradecanoyl, n-C14:0) + 0.000227 Triacylglycerol (tripentadecanoyl, n-C15:0) + 0.00416 Triacylglycerol (trihexadecanoyl, n-C16:0) + 0.001068 Triacylglycerol (trihexadec-9-enoyl, n-C16:1) + 0.003933 Triacylglycerol (triante-isopentadecanoyl, ante-iso-C15:0) + 0.003614 Triacylglycerol (triante-isoheptadecanoyl, ante-iso-C17:0) + 0.000796 Triacylglycerol (triisotetradecanoyl, iso-C14:0) + 0.002273 Triacylglycerol (triisopentadecanoyl, iso-C15:0) + 0.004614 Triacylglycerol (triisohexadecanoyl, iso-C16:0) + 0.001682 Triacylglycerol (triisoheptadecanoyl, iso-C17:0) + 0.004581 5,6,7,8-Tetrahydrofolate + 0.00481 Thiamine diphosphate + 0.26691 L-Threonine + 0.087643 Trehalose + 0.03275 L-Tryptophan + 0.06539 L-Tyrosine + 0.083227 UDP-N-acetyl-D-glucosamine + 0.002198 Undecaprenyl diphosphate + 0.166453 UDPgalactose + 0.17554 UTP + 0.22152 L-Valine + 0.000324 Zinc → 75.7 ADP + 76.5855 H+ + 75.7 Phosphate + 0.635847 Diphosphate + 0.24968 UDP  (cytoplasm)

13. glycerol techoic acid synthesis (D-ala, n=25) (TECA2S)
   N-Acetyl-D-glucosamine + 25 D-Alanine + 25 ATP + 25 CDPglycerol + UDP-N-acetyl-D-mannosamine → 25 AMP + 25 CMP + glycerol teichoic acid (n=25), unlinked, D-ala substituted + 26 H+ + 25 Diphosphate + UDP  (cytoplasm)

14. glycerol teichoic acid synthesis (n=25, glucose sub) (TECA3S)
   N-Acetyl-D-glucosamine + 25 CDPglycerol + UDP-N-acetyl-D-mannosamine + 25 UDPglucose → 25 CMP + glycerol teichoic acid (n=25), unlinked, glucose substituted + 51 H+ + 26 UDP  (cytoplasm)

15. 5-dehydro-4-deoxyglucarate dehydratase (DHDGLCD)
   5-Dehydro-4-deoxy-D-glucarate + H+ → 2,5-Dioxopentanoate + CO2 + H2O  (cytoplasm)
   Genes: SCO1895 or SCO2543

16. Maltodextrin glucosidase (maltoheptaose) (MLTG5e)
   H2O + Maltoheptaose → D-Glucose + Maltohexaose  (extracellular)
   Genes: SCO7019 or SCO7020

17. mannitol 2-dehydrogenase (MNLD)
   D-Mannitol + Nicotinamide adenine dinucleotide → D-Fructose + H+ + Nicotinamide adenine dinucleotide - reduced  (cytoplasm)

18. phenylacetyl-CoA thioesterase (PACCOATE)
   H2O + Phenylacetyl-CoA → Coenzyme A + H+ + Phenylacetic acid  (cytoplasm)
   Genes: SCO7470

19. D-sorbitol oxidase (SBTO)
   O2 + D-Sorbitol → D-Fructose + Hydrogen peroxide  (cytoplasm)
   Genes: SCO6147

20. xylitol oxidase (XYLTO)
   O2 + Xylitol → Hydrogen peroxide + D-Xylulose  (cytoplasm)
   Genes: SCO6147

21. Arginine Deiminase (ARGD)
   L-Arginine + H2O → L-Citrulline + Ammonium  (cytoplasm)
   Genes: SCO0613 or SCO5975

22. N-carbamoylputrescine amidase (CPTRCA)
   N-Carbamoylputrescine + H2O + 2 H+ → CO2 + Ammonium + Putrescine  (cytoplasm)
   Genes: SCO6414

23. ornithine carbamoyltransferase (irreversible) (OCBTi)
   Carbamoyl phosphate + Ornithine → L-Citrulline + H+ + Phosphate  (cytoplasm)
   Genes: SCO5976

24. 3-carboxy-cis,cis-muconate cycloisomerase (MUCCY)
   cis,cis-Butadiene-1,2,4-tricarboxylate + H+ → 4-Carboxymuconolactone  (cytoplasm)
   Genes: SCO6698

25. 4-carboxymuconolactone decarboxylase (4CMLCL)
   4-Carboxymuconolactone + H+ → 5-Oxo-4,5-dihydrofuran-2-acetate + CO2  (cytoplasm)
   Genes: SCO6339 or SCO6697

26. Acetoacetyl-CoA:acetate CoA-transferase (AACOATi)
   Acetoacetate + ATP + Coenzyme A → Acetoacetyl-CoA + AMP + Diphosphate  (cytoplasm)
   Genes: SCO1393

27. isobutyryl-CoA mutase (irreversible) (IBMi)
   Isobutyryl-CoA → Butanoyl-CoA  (cytoplasm)
   Genes: SCO5415 and (SCO4800 or SCO6833)

28. Butyryl-CoA-ACP transacylase (BCOATA)
   acyl carrier protein + Butanoyl-CoA ⇌ Butyryl-ACP (n-C4:0ACP) + Coenzyme A  (cytoplasm)
   Genes: (SCO1271 or SCO2388 or SCO6564) and (SCO2389 or SCO0549 or SCO1267 or SCO1272)

29. 4-hydroxymandelate synthase (CDAS13)
   3-(4-Hydroxyphenyl)pyruvate + O2 → 4-Hydroxymandelate + CO2  (cytoplasm)
   Genes: SCO3229

30. 4-hydroxymandelate oxidase (CDAS14a)
   4-Hydroxymandelate + O2 → 4-Hydroxyphenylglyoxylate + Hydrogen peroxide  (cytoplasm)
   Genes: SCO3228

31. 4-hydroxyphenylglycine aminotransferase (CDAS15)
   4-Hydroxyphenylglyoxylate + L-Glutamate ⇌ L-4-Hydroxyphenylglycine + 2-Oxoglutarate  (cytoplasm)
   Genes: SCO3227

32. calcium-dependent antibiotics non-ribosomal peptide synthetase (CDAS17)
   L-4-Hydroxyphenylglycine + L-Asparagine + 3 L-Aspartate + 11 ATP + trans-2,3-epoxyhexanoyl-CoA + Glycine + L-3-methylglutamic acid + L-Serine + L-Threonine + 2 L-Tryptophan → calcium-dependent antibiotics intermediate 1 + 11 AMP + Coenzyme A + 11 H+ + 11 Diphosphate  (cytoplasm)
   Genes: SCO3230 and SCO3231 and SCO3232

33. asparagine oxygenase (calcium-dependent antibiotics) (CDAS18)
   calcium-dependent antibiotics intermediate 1 + 2-Oxoglutarate + O2 → calcium-dependent antibiotics intermediate 2 + CO2 + Succinate  (cytoplasm)
   Genes: SCO3236

34. 3-hydroxyasparagine phosphotransferase (calcium-dependent antibiotics) (CDAS19)
   calcium-dependent antibiotics intermediate 2 + ATP → calcium-dependent antibiotics 2b + ADP + H+  (cytoplasm)
   Genes: SCO3234

35. 3-Aminopropanoate:2-oxoglutarate aminotransferase (APAT2r)
   2-Oxoglutarate + beta-Alanine ⇌ L-Glutamate + Malonate semialdehyde  (cytoplasm)
   Genes: SCO5676 or SCO7034 or SCO3622

36. glutamate-3-methyltransferase (CDAS16)
   5-Methyltetrahydrofolate + L-Glutamate → H+ + L-3-methylglutamic acid + 5,6,7,8-Tetrahydrofolate  (cytoplasm)
   Genes: SCO3215

37. 5-dehydro-2-deoxyphosphogluconate aldolase (DDPGA2)
   5-dehydro-2-deoxy-D-gluconate 6-phosphate ⇌ Dihydroxyacetone phosphate + Malonate semialdehyde  (cytoplasm)

38. Pyridoxal 5-phosphate synthase (PYDXPS)
   Dihydroxyacetone phosphate + L-Glutamine + D-Ribulose 5-phosphate → L-Glutamate + 3 H2O + H+ + Phosphate + Pyridoxal 5'-phosphate  (cytoplasm)
   Genes: SCO1522 and SCO1523

39. 2-Oxogluterate dehydrogenase (NADP via ferredoxin) (AKGDH2)
   2-Oxoglutarate + Coenzyme A + Nicotinamide adenine dinucleotide phosphate → CO2 + Nicotinamide adenine dinucleotide phosphate - reduced + Succinyl-CoA  (cytoplasm)
   Genes: ((SCO4594 and SCO4595) or (SCO6269 and SCO6270)) and SCO0681

40. glutamate dehydrogenase (NADP, irreversible) (GLUDyi)
   2-Oxoglutarate + H+ + Nicotinamide adenine dinucleotide phosphate - reduced + Ammonium → L-Glutamate + H2O + Nicotinamide adenine dinucleotide phosphate  (cytoplasm)
   Genes: SCO4683

41. 4-hydroxymandelate oxidase (CDAS14b)
   4-Hydroxymandelate + Menaquinone 9 → 4-Hydroxyphenylglyoxylate + Menaquinol 9  (cytoplasm)
   Genes: SCO3228

42. fumarate reductase (menaquione-9) (FRD8)
   Fumarate + Menaquinol 9 → Menaquinone 9 + Succinate  (cytoplasm)
   Genes: SCO0923 and SCO0922 and SCO0924

43. L-Lactate dehydrogenase (menaquinone) (L__LACD4)
   L-Lactate + Menaquinone 9 → Menaquinol 9 + Pyruvate  (cytoplasm)
   Genes: SCO0763 or (SCO0815 and SCO0816 and SCO0817)

44. 3-oxoacyl-[acyl-carrier-protein] synthase (ante-iso-C7:0) (3OASai70)
   Ante-isovaleryl-ACP (ante-iso-C5:0ACP) + H+ + Malonyl-[acyl-carrier protein] → 3-Oxoante-isoheptanoyl-[acyl-carrier protein] + acyl carrier protein + CO2  (cytoplasm)
   Genes: SCO0548 or (SCO2390 or SCO1266)

45. 3-oxoacyl-[acyl-carrier-protein] reductase (ante-iso-C7:0) (3OARai70)
   3-Oxoante-isoheptanoyl-[acyl-carrier protein] + H+ + Nicotinamide adenine dinucleotide phosphate - reduced ⇌ (R)-3-Hydroxyante-isoheptanoyl-[acyl-carrier protein] + Nicotinamide adenine dinucleotide phosphate  (cytoplasm)
   Genes: SCO1815 or SCO1345 or SCO1346 or SCO4501 or SCO1831 or SCO4681 or SCO0330

46. 3-hydroxyacyl-[acyl-carrier-protein] dehydratase (ante-iso-C7:0) (3HADai70)
   (R)-3-Hydroxyante-isoheptanoyl-[acyl-carrier protein] → H2O + trans-ante-isohep-2-enoyl-[acyl-carrier protein]  (cytoplasm)

47. enoyl-[acyl-carrier-protein] reductase (NADH) (ante-iso-C7:0) (EARai70x)
   H+ + Nicotinamide adenine dinucleotide - reduced + trans-ante-isohep-2-enoyl-[acyl-carrier protein] → Ante-isoheptanoyl-ACP (ante-iso-C7:0ACP) + Nicotinamide adenine dinucleotide  (cytoplasm)
   Genes: SCO1814

48. 3-oxoacyl-[acyl-carrier-protein] synthase (ante-iso-C9:0) (3OASai90)
   Ante-isoheptanoyl-ACP (ante-iso-C7:0ACP) + H+ + Malonyl-[acyl-carrier protein] → 3-Oxoante-isononanoyl-[acyl-carrier protein] + acyl carrier protein + CO2  (cytoplasm)
   Genes: SCO0548 or (SCO2390 or SCO1266)

49. 3-oxoacyl-[acyl-carrier-protein] reductase (ante-iso-C9:0) (3OARai90)
   3-Oxoante-isononanoyl-[acyl-carrier protein] + H+ + Nicotinamide adenine dinucleotide phosphate - reduced ⇌ (R)-3-Hydroxyante-isononanoyl-[acyl-carrier protein] + Nicotinamide adenine dinucleotide phosphate  (cytoplasm)
   Genes: SCO1815 or SCO1345 or SCO1346 or SCO4501 or SCO1831 or SCO4681 or SCO0330

50. 3-hydroxyacyl-[acyl-carrier-protein] dehydratase (ante-iso-C9:0) (3HADai90)
   (R)-3-Hydroxyante-isononanoyl-[acyl-carrier protein] → H2O + trans-ante-isonon-2-enoyl-[acyl-carrier protein]  (cytoplasm)

51. enoyl-[acyl-carrier-protein] reductase (NADH) (ante-iso-C9:0) (EARai90x)
   H+ + Nicotinamide adenine dinucleotide - reduced + trans-ante-isonon-2-enoyl-[acyl-carrier protein] → Ante-isononanoyl-ACP (ante-iso-C9:0ACP) + Nicotinamide adenine dinucleotide  (cytoplasm)
   Genes: SCO1814

52. 3-oxoacyl-[acyl-carrier-protein] synthase (ante-iso-C11:0) (3OASai110)
   Ante-isononanoyl-ACP (ante-iso-C9:0ACP) + H+ + Malonyl-[acyl-carrier protein] → 3-Oxoante-isoundecanoyl-[acyl-carrier protein] + acyl carrier protein + CO2  (cytoplasm)
   Genes: SCO0548 or (SCO2390 or SCO1266)

53. 3-oxoacyl-[acyl-carrier-protein] reductase (ante-iso-C11:0) (3OARai110)
   3-Oxoante-isoundecanoyl-[acyl-carrier protein] + H+ + Nicotinamide adenine dinucleotide phosphate - reduced ⇌ (R)-3-Hydroxyante-isoundecanoyl-[acyl-carrier protein] + Nicotinamide adenine dinucleotide phosphate  (cytoplasm)
   Genes: SCO1815 or SCO1345 or SCO1346 or SCO4501 or SCO1831 or SCO4681 or SCO0330

54. 3-hydroxyacyl-[acyl-carrier-protein] dehydratase (ante-iso-C11:0) (3HADai110)
   (R)-3-Hydroxyante-isoundecanoyl-[acyl-carrier protein] → H2O + trans-ante-isoundec-2-enoyl-[acyl-carrier protein]  (cytoplasm)

55. enoyl-[acyl-carrier-protein] reductase (NADH) (ante-iso-C11:0) (EARai110x)
   H+ + Nicotinamide adenine dinucleotide - reduced + trans-ante-isoundec-2-enoyl-[acyl-carrier protein] → Ante-isoundecanoyl-ACP (ante-iso-C11:0ACP) + Nicotinamide adenine dinucleotide  (cytoplasm)
   Genes: SCO1814

56. 3-oxoacyl-[acyl-carrier-protein] synthase (ante-iso-C13:0) (3OASai130)
   Ante-isoundecanoyl-ACP (ante-iso-C11:0ACP) + H+ + Malonyl-[acyl-carrier protein] → 3-Oxoante-isotridecanoyl-[acyl-carrier protein] + acyl carrier protein + CO2  (cytoplasm)
   Genes: SCO0548 or (SCO2390 or SCO1266)

57. 3-oxoacyl-[acyl-carrier-protein] reductase (ante-iso-C13:0) (3OARai130)
   3-Oxoante-isotridecanoyl-[acyl-carrier protein] + H+ + Nicotinamide adenine dinucleotide phosphate - reduced ⇌ (R)-3-Hydroxyante-isotridecanoyl-[acyl-carrier protein] + Nicotinamide adenine dinucleotide phosphate  (cytoplasm)
   Genes: SCO1815 or SCO1345 or SCO1346 or SCO4501 or SCO1831 or SCO4681 or SCO0330

58. 3-hydroxyacyl-[acyl-carrier-protein] dehydratase (ante-iso-C13:0) (3HADai130)
   (R)-3-Hydroxyante-isotridecanoyl-[acyl-carrier protein] → H2O + trans-ante-isotridec-2-enoyl-[acyl-carrier protein]  (cytoplasm)

59. enoyl-[acyl-carrier-protein] reductase (NADH) (ante-iso-C13:0) (EARai130x)
   H+ + Nicotinamide adenine dinucleotide - reduced + trans-ante-isotridec-2-enoyl-[acyl-carrier protein] → Ante-isotridecanoyl-ACP (ante-iso-C13:0ACP) + Nicotinamide adenine dinucleotide  (cytoplasm)
   Genes: SCO1814

60. 3-oxoacyl-[acyl-carrier-protein] synthase (ante-iso-C15:0) (3OASai150)
   Ante-isotridecanoyl-ACP (ante-iso-C13:0ACP) + H+ + Malonyl-[acyl-carrier protein] → 3-Oxoante-isopentadecanoyl-[acyl-carrier protein] + acyl carrier protein + CO2  (cytoplasm)
   Genes: SCO0548 or (SCO2390 or SCO1266)

61. 3-oxoacyl-[acyl-carrier-protein] reductase (ante-iso-C15:0) (3OARai150)
   3-Oxoante-isopentadecanoyl-[acyl-carrier protein] + H+ + Nicotinamide adenine dinucleotide phosphate - reduced ⇌ (R)-3-Hydroxyante-isopentadecanoyl-[acyl-carrier protein] + Nicotinamide adenine dinucleotide phosphate  (cytoplasm)
   Genes: SCO1815 or SCO1345 or SCO1346 or SCO4501 or SCO1831 or SCO4681 or SCO0330

62. 3-hydroxyacyl-[acyl-carrier-protein] dehydratase (ante-iso-C15:0) (3HADai150)
   (R)-3-Hydroxyante-isopentadecanoyl-[acyl-carrier protein] → H2O + trans-ante-isopentadec-2-enoyl-[acyl-carrier protein]  (cytoplasm)

63. enoyl-[acyl-carrier-protein] reductase (NADH) (ante-iso-C15:0) (EARai150x)
   H+ + Nicotinamide adenine dinucleotide - reduced + trans-ante-isopentadec-2-enoyl-[acyl-carrier protein] → Ante-isopentadecanoyl-ACP (ante-iso-C15:0ACP) + Nicotinamide adenine dinucleotide  (cytoplasm)
   Genes: SCO1814

64. 3-oxoacyl-[acyl-carrier-protein] synthase (ante-iso-C17:0) (3OASai170)
   Ante-isopentadecanoyl-ACP (ante-iso-C15:0ACP) + H+ + Malonyl-[acyl-carrier protein] → 3-Oxoante-isoheptadecanoyl-[acyl-carrier protein] + acyl carrier protein + CO2  (cytoplasm)
   Genes: SCO0548 or (SCO2390 or SCO1266)

65. 3-oxoacyl-[acyl-carrier-protein] reductase (ante-iso-C17:0) (3OARai170)
   3-Oxoante-isoheptadecanoyl-[acyl-carrier protein] + H+ + Nicotinamide adenine dinucleotide phosphate - reduced ⇌ (R)-3-Hydroxyante-isoheptadecanoyl-[acyl-carrier protein] + Nicotinamide adenine dinucleotide phosphate  (cytoplasm)
   Genes: SCO1815 or SCO1345 or SCO1346 or SCO4501 or SCO1831 or SCO4681 or SCO0330

66. 3-hydroxyacyl-[acyl-carrier-protein] dehydratase (ante-iso-C17:0) (3HADai170)
   (R)-3-Hydroxyante-isoheptadecanoyl-[acyl-carrier protein] → H2O + trans-ante-isoheptadec-2-enoyl-[acyl-carrier protein]  (cytoplasm)

67. enoyl-[acyl-carrier-protein] reductase (NADH) (ante-iso-C17:0) (EARai170x)
   H+ + Nicotinamide adenine dinucleotide - reduced + trans-ante-isoheptadec-2-enoyl-[acyl-carrier protein] → Ante-isoheptadecanoyl-ACP (ante-iso-C17:0ACP) + Nicotinamide adenine dinucleotide  (cytoplasm)
   Genes: SCO1814

68. acyl-(acyl carrier protein):phosphate acyltransferase (ante-iso-C17:0) (ACPPATai170)
   Ante-isoheptadecanoyl-ACP (ante-iso-C17:0ACP) + H+ + Phosphate → acyl carrier protein + Ante-isoheptadecanoyl-phosphate (ante-iso-C17:0)  (cytoplasm)

69. Propionyl-CoA-ACP transacylase (PCOATA)
   acyl carrier protein + Propanoyl-CoA ⇌ Coenzyme A + Propionyl-ACP (n-C3:0ACP)  (cytoplasm)
   Genes: (SCO1271 or SCO2388 or SCO6564) and (SCO2389 or SCO0549 or SCO1267 or SCO1272)

70. 3-oxoacyl-[acyl-carrier-protein] synthase (n-C5:0) (3OAS50)
   H+ + Malonyl-[acyl-carrier protein] + Propionyl-ACP (n-C3:0ACP) → 3-Oxopentanoyl-[acyl-carrier protein] + acyl carrier protein + CO2  (cytoplasm)
   Genes: SCO0548 or (SCO2390 or SCO1266)

71. 3-oxoacyl-[acyl-carrier-protein] reductase (n-C5:0) (3OAR50)
   3-Oxopentanoyl-[acyl-carrier protein] + H+ + Nicotinamide adenine dinucleotide phosphate - reduced ⇌ (R)-3-Hydroxypentanoyl-[acyl-carrier protein] + Nicotinamide adenine dinucleotide phosphate  (cytoplasm)
   Genes: SCO1815 or SCO1345 or SCO1346 or SCO4501 or SCO1831 or SCO4681 or SCO0330

72. 3-hydroxyacyl-[acyl-carrier-protein] dehydratase (n-C5:0) (3HAD50)
   (R)-3-Hydroxypentanoyl-[acyl-carrier protein] → H2O + trans-pent-2-enoyl-[acyl-carrier protein]  (cytoplasm)

73. enoyl-[acyl-carrier-protein] reductase (NADH) (n-C5:0) (EAR50x)
   H+ + Nicotinamide adenine dinucleotide - reduced + trans-pent-2-enoyl-[acyl-carrier protein] → Nicotinamide adenine dinucleotide + Pentanoyl-ACP (n-C5:0ACP)  (cytoplasm)
   Genes: SCO1814

74. 3-oxoacyl-[acyl-carrier-protein] synthase (n-C7:0) (3OAS70)
   H+ + Malonyl-[acyl-carrier protein] + Pentanoyl-ACP (n-C5:0ACP) → 3-Oxoheptanoyl-[acyl-carrier protein] + acyl carrier protein + CO2  (cytoplasm)
   Genes: SCO0548 or (SCO2390 or SCO1266)

75. 3-oxoacyl-[acyl-carrier-protein] reductase (n-C7:0) (3OAR70)
   3-Oxoheptanoyl-[acyl-carrier protein] + H+ + Nicotinamide adenine dinucleotide phosphate - reduced ⇌ (R)-3-Hydroxyheptanoyl-[acyl-carrier protein] + Nicotinamide adenine dinucleotide phosphate  (cytoplasm)
   Genes: SCO1815 or SCO1345 or SCO1346 or SCO4501 or SCO1831 or SCO4681 or SCO0330

76. 3-hydroxyacyl-[acyl-carrier-protein] dehydratase (n-C7:0) (3HAD70)
   (R)-3-Hydroxyheptanoyl-[acyl-carrier protein] → H2O + trans-hep-2-enoyl-[acyl-carrier protein]  (cytoplasm)

77. enoyl-[acyl-carrier-protein] reductase (NADH) (n-C7:0) (EAR70x)
   H+ + Nicotinamide adenine dinucleotide - reduced + trans-hep-2-enoyl-[acyl-carrier protein] → Heptanoyl-ACP (n-C7:0ACP) + Nicotinamide adenine dinucleotide  (cytoplasm)
   Genes: SCO1814

78. 3-oxoacyl-[acyl-carrier-protein] synthase (n-C9:0) (3OAS90)
   H+ + Heptanoyl-ACP (n-C7:0ACP) + Malonyl-[acyl-carrier protein] → 3-Oxononanoyl-[acyl-carrier protein] + acyl carrier protein + CO2  (cytoplasm)
   Genes: SCO0548 or (SCO2390 or SCO1266)

79. 3-oxoacyl-[acyl-carrier-protein] reductase (n-C9:0) (3OAR90)
   3-Oxononanoyl-[acyl-carrier protein] + H+ + Nicotinamide adenine dinucleotide phosphate - reduced ⇌ (R)-3-Hydroxynonanoyl-[acyl-carrier protein] + Nicotinamide adenine dinucleotide phosphate  (cytoplasm)
   Genes: SCO1815 or SCO1345 or SCO1346 or SCO4501 or SCO1831 or SCO4681 or SCO0330

80. 3-hydroxyacyl-[acyl-carrier-protein] dehydratase (n-C9:0) (3HAD90)
   (R)-3-Hydroxynonanoyl-[acyl-carrier protein] → H2O + trans-non-2-enoyl-[acyl-carrier protein]  (cytoplasm)

81. enoyl-[acyl-carrier-protein] reductase (NADH) (n-C9:0) (EAR90x)
   H+ + Nicotinamide adenine dinucleotide - reduced + trans-non-2-enoyl-[acyl-carrier protein] → Nicotinamide adenine dinucleotide + Nonanoyl-ACP (n-C9:0ACP)  (cytoplasm)
   Genes: SCO1814

82. 3-oxoacyl-[acyl-carrier-protein] synthase (n-C11:0) (3OAS110)
   H+ + Malonyl-[acyl-carrier protein] + Nonanoyl-ACP (n-C9:0ACP) → 3-Oxoundecanoyl-[acyl-carrier protein] + acyl carrier protein + CO2  (cytoplasm)
   Genes: SCO0548 or (SCO2390 or SCO1266)

83. 3-oxoacyl-[acyl-carrier-protein] reductase (n-C11:0) (3OAR110)
   3-Oxoundecanoyl-[acyl-carrier protein] + H+ + Nicotinamide adenine dinucleotide phosphate - reduced ⇌ (R)-3-Hydroxyundecanoyl-[acyl-carrier protein] + Nicotinamide adenine dinucleotide phosphate  (cytoplasm)
   Genes: SCO1815 or SCO1345 or SCO1346 or SCO4501 or SCO1831 or SCO4681 or SCO0330

84. 3-hydroxyacyl-[acyl-carrier-protein] dehydratase (n-C11:0) (3HAD110)
   (R)-3-Hydroxyundecanoyl-[acyl-carrier protein] → H2O + trans-undec-2-enoyl-[acyl-carrier protein]  (cytoplasm)

85. enoyl-[acyl-carrier-protein] reductase (NADH) (n-C11:0) (EAR110x)
   H+ + Nicotinamide adenine dinucleotide - reduced + trans-undec-2-enoyl-[acyl-carrier protein] → Nicotinamide adenine dinucleotide + Undecanoyl-ACP (n-C11:0ACP)  (cytoplasm)
   Genes: SCO1814

86. 3-oxoacyl-[acyl-carrier-protein] synthase (n-C13:0) (3OAS130)
   H+ + Malonyl-[acyl-carrier protein] + Undecanoyl-ACP (n-C11:0ACP) → 3-Oxotridecanoyl-[acyl-carrier protein] + acyl carrier protein + CO2  (cytoplasm)
   Genes: SCO0548 or (SCO2390 or SCO1266)

87. 3-oxoacyl-[acyl-carrier-protein] reductase (n-C13:0) (3OAR130)
   3-Oxotridecanoyl-[acyl-carrier protein] + H+ + Nicotinamide adenine dinucleotide phosphate - reduced ⇌ (R)-3-Hydroxytridecanoyl-[acyl-carrier protein] + Nicotinamide adenine dinucleotide phosphate  (cytoplasm)
   Genes: SCO1815 or SCO1345 or SCO1346 or SCO4501 or SCO1831 or SCO4681 or SCO0330

88. 3-hydroxyacyl-[acyl-carrier-protein] dehydratase (n-C13:0) (3HAD130)
   (R)-3-Hydroxytridecanoyl-[acyl-carrier protein] → H2O + trans-tridec-2-enoyl-[acyl-carrier protein]  (cytoplasm)

89. enoyl-[acyl-carrier-protein] reductase (NADH) (n-C13:0) (EAR130x)
   H+ + Nicotinamide adenine dinucleotide - reduced + trans-tridec-2-enoyl-[acyl-carrier protein] → Nicotinamide adenine dinucleotide + Tridecanoyl-ACP (n-C13:0ACP)  (cytoplasm)
   Genes: SCO1814

90. 3-oxoacyl-[acyl-carrier-protein] synthase (n-C15:0) (3OAS150)
   H+ + Malonyl-[acyl-carrier protein] + Tridecanoyl-ACP (n-C13:0ACP) → 3-Oxopentadecanoyl-[acyl-carrier protein] + acyl carrier protein + CO2  (cytoplasm)
   Genes: SCO0548 or (SCO2390 or SCO1266)

91. 3-oxoacyl-[acyl-carrier-protein] reductase (n-C15:0) (3OAR150)
   3-Oxopentadecanoyl-[acyl-carrier protein] + H+ + Nicotinamide adenine dinucleotide phosphate - reduced ⇌ (R)-3-Hydroxypentadecanoyl-[acyl-carrier protein] + Nicotinamide adenine dinucleotide phosphate  (cytoplasm)
   Genes: SCO1815 or SCO1345 or SCO1346 or SCO4501 or SCO1831 or SCO4681 or SCO0330

92. 3-hydroxyacyl-[acyl-carrier-protein] dehydratase (n-C15:0) (3HAD150)
   (R)-3-Hydroxypentadecanoyl-[acyl-carrier protein] → H2O + trans-pentadec-2-enoyl-[acyl-carrier protein]  (cytoplasm)

93. enoyl-[acyl-carrier-protein] reductase (NADH) (n-C15:0) (EAR150x)
   H+ + Nicotinamide adenine dinucleotide - reduced + trans-pentadec-2-enoyl-[acyl-carrier protein] → Nicotinamide adenine dinucleotide + Pentadecanoyl-ACP (n-C15:0ACP)  (cytoplasm)
   Genes: SCO1814

94. 3-oxoacyl-[acyl-carrier-protein] synthase (n-C17:0) (3OAS170)
   H+ + Malonyl-[acyl-carrier protein] + Pentadecanoyl-ACP (n-C15:0ACP) → 3-Oxoheptadecanoyl-[acyl-carrier protein] + acyl carrier protein + CO2  (cytoplasm)
   Genes: SCO0548 or (SCO2390 or SCO1266)

95. 3-oxoacyl-[acyl-carrier-protein] reductase (n-C17:0) (3OAR170)
   3-Oxoheptadecanoyl-[acyl-carrier protein] + H+ + Nicotinamide adenine dinucleotide phosphate - reduced ⇌ (R)-3-Hydroxyheptadecanoyl-[acyl-carrier protein] + Nicotinamide adenine dinucleotide phosphate  (cytoplasm)
   Genes: SCO1815 or SCO1345 or SCO1346 or SCO4501 or SCO1831 or SCO4681 or SCO0330

96. 3-hydroxyacyl-[acyl-carrier-protein] dehydratase (n-C17:0) (3HAD170)
   (R)-3-Hydroxyheptadecanoyl-[acyl-carrier protein] → H2O + trans-heptadec-2-enoyl-[acyl-carrier protein]  (cytoplasm)

97. enoyl-[acyl-carrier-protein] reductase (NADH) (n-C17:0) (EAR170x)
   H+ + Nicotinamide adenine dinucleotide - reduced + trans-heptadec-2-enoyl-[acyl-carrier protein] → Heptadecanoyl-ACP (n-C17:0ACP) + Nicotinamide adenine dinucleotide  (cytoplasm)
   Genes: SCO1814

98. acyl-(acyl carrier protein):phosphate acyltransferase (C17:0) (ACPPAT170)
   H+ + Heptadecanoyl-ACP (n-C17:0ACP) + Phosphate → acyl carrier protein + heptadecanoyl-phosphate (n-C17:0)  (cytoplasm)

99. acyl-phosphate:glycerol-3-phosphate acyltransferase (C17:0) (APG3PAT170)
   Glycerol 3-phosphate + heptadecanoyl-phosphate (n-C17:0) → 1-heptadecanoyl-sn-glycerol 3-phosphate + H+ + Phosphate  (cytoplasm)

100. 1-heptadecanoyl-sn-glycerol 3-phosphate O-acyltransferase (n-C17:0) (AGPAT170)
   1-heptadecanoyl-sn-glycerol 3-phosphate + Heptadecanoyl-ACP (n-C17:0ACP) → acyl carrier protein + 1,2-diheptadecanoyl-sn-glycerol 3-phosphate  (cytoplasm)
   Genes: SCO0920 or SCO1085 or SCO1228 or SCO1566 or SCO1759 or SCO2122

101. CDP-diacylglycerol synthetase (n-C17:0) (DASYN170)
   CTP + H+ + 1,2-diheptadecanoyl-sn-glycerol 3-phosphate → CDP-1,2-diheptadecanoylglycerol + Diphosphate  (cytoplasm)
   Genes: SCO5628

102. cardiolipin synthase II (n-C17:0) (CLPNSII170)
   CDP-1,2-diheptadecanoylglycerol + Phosphatidylglycerol (diheptadecanoyl, n-C17:0) → cardiolipin (tetraheptadecanoyl, n-C17:0) + CMP + H+  (cytoplasm)
   Genes: SCO1389

103. cardiolipin synthase (n-C17:0) (CLPNS170)
   2 Phosphatidylglycerol (diheptadecanoyl, n-C17:0) ⇌ cardiolipin (tetraheptadecanoyl, n-C17:0) + Glycerol  (cytoplasm)
   Genes: SCO7081

104. cardiolipin synthase (n-C14:1) (CLPNS141)
   2 Phosphatidylglycerol (ditetradec-7-enoyl, n-C14:1) ⇌ cardiolipin (tetratetradec-7-enoyl, n-C14:1) + Glycerol  (cytoplasm)
   Genes: SCO7081

105. cardiolipin synthase (n-C15:0) (CLPNS150)
   2 Phosphatidylglycerol (dipentadecanoyl, n-C15:0) ⇌ cardiolipin (tetrapentadecanoyl, n-C15:0) + Glycerol  (cytoplasm)
   Genes: SCO7081

106. cardiolipin synthase (ante-iso-C15:0) (CLPNSai150)
   2 Phosphatidylglycerol (diante-isopentadecanoyl, ante-iso-C15:0) ⇌ cardiolipin (ante-isotetrapentadecanoyl, ante-iso-C15:0) + Glycerol  (cytoplasm)
   Genes: SCO7081